907.0 (lanl/friendlyNets): superpathway of chorismate metabolism
Organism: Megasphaera elsdenii
4 reactions and 3 genes.
The model file names no subsystems; reactions are grouped by the subsystem or pathway that their identifiers have in BiGG, VMH, KEGG or MetaCyc, so a group may be only a fragment of its pathway.

1. 1,4-dihydroxy-2-naphthoate octaprenyltransferase, EC 2.5.1.74
   1-4-Dihydroxy-2-naphthoate + Farnesylfarnesylgeraniol -> 2-Demethylmenaquinol 8 + CO2 + PPi  (cytosol)
   Genes: WP_014015612.1

2. S-adenosylmethione:2-demthylmenaquinole methyltransferase (menaquinone 8), EC 2.1.1.163
   S-Adenosyl-L-methionine + 2-Demethylmenaquinol 8 <-> S-Adenosyl-homocysteine + H+ + Menaquinol 8  (cytosol)
   Genes: WP_234025992.1

3. GTP 7,8-8,9-dihydrolase, EC 3.5.4.16
   H2O + GTP -> Formate + H+ + 7,8-Dihydroneopterin 3'-triphosphate  (cytosol)
   Genes: WP_014016098.1

4. 5-demethylubiquinone-8 methyltransferase, EC 2.1.1.64
   S-Adenosyl-L-methionine + 2-Octaprenyl-3-methyl-5-hydroxy-6-methoxy-1,4-benzoquinone -> S-Adenosyl-homocysteine + H+ + Ubiquinol-8  (cytosol)

Genes: WP_014015612.1, WP_014016098.1, WP_234025992.1